Lactobacillus parabuchneri strain FAM23282 (Tjmoutinho/Lactobacillus): Starch and sucrose metabolism
Organism: Lentilactobacillus parabuchneri
9 reactions and 9 genes.
The model file names no subsystems; reactions are grouped by the subsystem or pathway that their identifiers have in BiGG, VMH, KEGG or MetaCyc, so a group may be only a fragment of its pathway.

1. alpha,alpha-Trehalose:orthophosphate beta-D-glucosyltransferase (rxn01966_c), EC 2.4.1.64
   Phosphate + TRHL ⇌ D-Glucose + beta-D-Glucose 1-phosphate  (cytosol)
   Genes: 152331_._25_._peg_._931

2. Maltose:phosphate 1-beta-D-glucosyltransferase (rxn01132_c), EC 2.4.1.8
   Phosphate + Maltose ⇌ D-Glucose + beta-D-Glucose 1-phosphate  (cytosol)
   Genes: 152331_._25_._peg_._931

3. Maltodextrin glucosidase (maltotriose) (rxn05746_c), EC 2.4.1.8, 3.2.1.20
   H2O + Amylotriose ⇌ D-Glucose + Maltose  (cytosol)
   Genes: 152331_._25_._peg_._1354

4. alpha,alpha-Trehalose glucohydrolase (rxn00007_c), EC 3.2.1.28
   H2O + TRHL ⇌ 2 D-Glucose  (cytosol)
   Genes: 152331_._25_._peg_._1336 or 152331_._25_._peg_._574

5. maltose glucohydrolase (rxn00022_c), EC 3.2.1.20
   H2O + Maltose → 2 D-Glucose  (cytosol)
   Genes: 152331_._25_._peg_._1354 or (152331_._25_._peg_._1330 or 152331_._25_._peg_._759)

6. beta-D-Glucose 1-phosphate 1,6-phosphomutase (rxn01967_c), EC 5.4.2.6
   beta-D-Glucose 1-phosphate ⇌ beta-D-Glucose 6-phosphate  (cytosol)
   Genes: 152331_._25_._peg_._1911 or 152331_._25_._peg_._1911

7. cellobiose glucohydrolase (rxn00020_c), EC 3.2.1.21
   H2O + CELB → 2 beta-D-Glucose  (cytosol)
   Genes: 152331_._25_._peg_._825

8. cellobiose glucohydrolase (rxn00222_c), EC 3.2.1.21, 3.2.1.74
   H2O + CELB → 2 D-Glucose  (cytosol)
   Genes: 152331_._25_._peg_._825

9. sucrose:phosphate alpha-D-glucosyltransferase (rxn00577_c), EC 2.4.1.7
   Phosphate + Sucrose ⇌ D-Fructose + Glucose-1-phosphate  (cytosol)
   Genes: 152331_._25_._peg_._1329